One subsystem of AAA028P02Balanced (celawson87/reverseEcology), a genome-scale metabolic model of an organism or community that the file does not name: 9 reactions and 2 genes.

1. (S)-3-Hydroxyisobutyryl-CoA hydro-lyase, EC 4.2.1.17
   H2O + Methacrylyl-CoA <-> (S)-3-Hydroxyisobutyryl-CoA  (cytoplasm)
   Genes: AAA028P02_AnnotatedGenome.CDS.1608 or AAA028P02_AnnotatedGenome.CDS.1611

2. (S)-3-Hydroxytetradecanoyl-CoA hydro-lyase, EC 4.2.1.17, 4.2.1.74
   (S)-3-Hydroxytetradecanoyl-CoA <-> H2O + (2E)-Tetradecenoyl-CoA  (cytoplasm)
   Genes: AAA028P02_AnnotatedGenome.CDS.1608 or AAA028P02_AnnotatedGenome.CDS.1611

3. (S)-Hydroxydecanoyl-CoA hydro-lyase, EC 4.2.1.17, 4.2.1.74
   (S)-Hydroxydecanoyl-CoA <-> H2O + (2E)-Decenoyl-CoA  (cytoplasm)
   Genes: AAA028P02_AnnotatedGenome.CDS.1608 or AAA028P02_AnnotatedGenome.CDS.1611

4. (S)-3-Hydroxydodecanoyl-CoA hydro-lyase, EC 4.2.1.17, 4.2.1.74
   (S)-3-Hydroxydodecanoyl-CoA <-> H2O + (2E)-Dodecenoyl-CoA  (cytoplasm)
   Genes: AAA028P02_AnnotatedGenome.CDS.1608 or AAA028P02_AnnotatedGenome.CDS.1611

5. (S)-3-Hydroxybutanoyl-CoA hydro-lyase, EC 4.2.1.17
   (S)-3-Hydroxybutyryl-CoA <-> H2O + Crotonyl-CoA  (cytoplasm)
   Genes: AAA028P02_AnnotatedGenome.CDS.1608 or AAA028P02_AnnotatedGenome.CDS.1611

6. (S)-Hydroxyhexanoyl-CoA hydro-lyase, EC 4.2.1.17, 4.2.1.74
   (S)-Hydroxyhexanoyl-CoA <-> H2O + (2E)-Hexenoyl-CoA  (cytoplasm)
   Genes: AAA028P02_AnnotatedGenome.CDS.1608 or AAA028P02_AnnotatedGenome.CDS.1611

7. (2S,3S)-3-Hydroxy-2-methylbutanoyl-CoA hydro-liase, EC 4.2.1.17
   2-methyl-3-hydroxy-butyryl-CoA <-> H2O + Tiglyl-CoA  (cytoplasm)
   Genes: AAA028P02_AnnotatedGenome.CDS.1608 or AAA028P02_AnnotatedGenome.CDS.1611

8. (S)-3-Hydroxyhexadecanoyl-CoA hydro-lyase, EC 4.2.1.17, 4.2.1.74
   (S)-3-Hydroxyhexadecanoyl-CoA <-> H2O + (2E)-Hexadecenoyl-CoA  (cytoplasm)
   Genes: AAA028P02_AnnotatedGenome.CDS.1608 or AAA028P02_AnnotatedGenome.CDS.1611

9. (S)-Hydroxyoctanoyl-CoA hydro-lyase, EC 4.2.1.17, 4.2.1.74
   (S)-Hydroxyoctanoyl-CoA <-> H2O + (2E)-Octenoyl-CoA  (cytoplasm)
   Genes: AAA028P02_AnnotatedGenome.CDS.1608 or AAA028P02_AnnotatedGenome.CDS.1611

Subsystem: Anaerobic benzoate metabolism|Isoleucine degradation|Acetyl-CoA fermentation to Butyrate|Polyhydroxybutyrate metabolism|Fatty acid degradation regulons|Butanol Biosynthesis|Carbonate Biomineralization|n-Phenylalkanoic acid degradation|Valine degradation